Acacae.tcds.top4.gramPosN.cim8.manual (NoraBeier/cAAMsGEMs_of_SIHUMIx): Oxidative Phosphorylation
Organism: an organism or community that the file does not name
6 reactions and 8 genes.
The model file names no subsystems; reactions are grouped by the subsystem or pathway that their identifiers have in BiGG, VMH, KEGG or MetaCyc, so a group may be only a fragment of its pathway.

1. Calcium transport via ABC system, EC 3.6.3.8
   ATP [cytosol] + Calcium [extracellular space] + H2O [cytosol] → ADP [cytosol] + Calcium [cytosol] + H+ [cytosol] + Phosphate [cytosol]
   Genes: lcl_CP036345_1_prot_QMW70865_1_1180

2. L-Lactate dehydrogenase (ubiquinone), EC 1.1.2.3
   L-Lactate + Ubiquinone-8 → Pyruvate + Ubiquinol-8  (cytosol)
   Genes: lcl_CP036345_1_prot_QMW71305_1_1656

3. Nitrite Reductase (NADH), EC 1.7.1.15, 1.7.1.4
   5 H+ + 3 NADH + Nitrite → 2 H2O + 3 NAD+ + Ammonium  (cytosol)
   Genes: lcl_CP036345_1_prot_QMW71554_1_1918

4. Quinol monooxygenase (Ubiquinol-8)
   2 O2 + Ubiquinol-8 → 2 H+ + 2 Superoxide anion + Ubiquinone-8  (cytosol)

5. Thioredoxin reductase (NADPH), EC 1.6.4.5, 1.8.1.9
   H+ + NADPH + Oxidized thioredoxin → NADP+ + Reduced thioredoxin  (cytosol)
   Genes: lcl_CP036345_1_prot_3289 or lcl_CP036345_1_prot_QMW70138_1_396 or lcl_CP036345_1_prot_QMW72509_1_2961 or lcl_CP036345_1_prot_QMW73011_1_1081 or lcl_CP036345_1_prot_QMW73074_1_2422

6. Trithionate Reductase
   Menaquinol 8 [cytosol] + Trithionate [periplasm] → 2 H+ [cytosol] + Menaquinone 8 [cytosol] + Sulfite [periplasm] + Thiosulfate [periplasm]

Genes: lcl_CP036345_1_prot_QMW70865_1_1180, lcl_CP036345_1_prot_QMW71305_1_1656, lcl_CP036345_1_prot_QMW71554_1_1918, lcl_CP036345_1_prot_3289, lcl_CP036345_1_prot_QMW70138_1_396, lcl_CP036345_1_prot_QMW72509_1_2961, lcl_CP036345_1_prot_QMW73011_1_1081, lcl_CP036345_1_prot_QMW73074_1_2422